# Cardiolipin Biosynthesis CL(22:5(4Z,7Z,10Z,13Z,16Z)/22:6(4Z,7Z,10Z,13Z,16Z,19Z)/20:5(5Z,8Z,11Z,14Z,17Z)/22:6(4Z,7Z,10Z,13Z,16Z,19Z)) (SMP0287676)

Organism: Homo sapiens
Category: Metabolite Pathway / Metabolic

## Description
Cardiolipin (CL) is an important component of the inner mitochondrial membrane where it constitutes about 20% of the total lipid composition. It is essential for the optimal function of numerous enzymes that are involved in mitochondrial energy metabolism (Wikipedia). Cardiolipin biosynthesis occurs mainly in the mitochondria, but there also exists an alternative synthesis route for CDP-diacylglycerol that takes place in the endoplasmic reticulum. This second route may supplement this pathway. All membrane-localized enzymes are coloured dark green in the image. First, dihydroxyacetone phosphate (or glycerone phosphate) from glycolysis is used by the cytosolic enzyme glycerol-3-phosphate dehydrogenase [NAD(+)] to synthesize sn-glycerol 3-phosphate. Second, the mitochondrial outer membrane enzyme glycerol-3-phosphate acyltransferase esterifies an acyl-group to the sn-1 position of sn-glycerol 3-phosphate to form 1-acyl-sn-glycerol 3-phosphate (lysophosphatidic acid or LPA). Third, the enzyme 1-acyl-sn-glycerol-3-phosphate acyltransferase converts LPA into phosphatidic acid (PA or 1,2-diacyl-sn-glycerol 3-phosphate) by esterifying an acyl-group to the sn-2 position of the glycerol backbone. PA is then transferred to the inner mitochondrial membrane to continue cardiolipin synthesis. Fourth, magnesium-dependent phosphatidate cytidylyltransferase catalyzes the conversion of PA into CDP-diacylglycerol. Fifth, CDP-diacylglycerol--glycerol-3-phosphate 3-phosphatidyltransferase synthesizes phosphatidylglycerophosphate (PGP). Sixth, phosphatidylglycerophosphatase and protein-tyrosine phosphatase dephosphorylates PGP to form phosphatidylglycerol (PG). Last, cardiolipin synthase catalyzes the synthesis of cardiolipin by transferring a phosphatidyl group from a second CDP-diacylglycerol to PG. It requires a divalent metal cation cofactor.

## Reactions among these elements
1. Dihydroxyacetone phosphate + NADH => Glycerol 3-phosphate + NAD; enzyme: Glycerol-3-phosphate dehydrogenase [NAD(+)], cytoplasmic (GPD1)
2. Osbondoyl-CoA + Glycerol 3-phosphate => Coenzyme A + LysoPA(22:5(4Z,7Z,10Z,13Z,16Z)/0:0); enzyme: Glycerol-3-phosphate acyltransferase (GPAM)
3. LysoPA(22:5(4Z,7Z,10Z,13Z,16Z)/0:0) + Docosahexaenoyl-CoA => PA(22:5(4Z,7Z,10Z,13Z,16Z)/22:6(4Z,7Z,10Z,13Z,16Z,19Z)) + Coenzyme A; enzyme: 1-Acyl-sn-glycerol-3-phosphate acyltransferase epsilon (AGPAT5)
4. Cytidine triphosphate + PA(22:5(4Z,7Z,10Z,13Z,16Z)/22:6(4Z,7Z,10Z,13Z,16Z,19Z)) => Pyrophosphate + CDP-DG(22:5(4Z,7Z,10Z,13Z,16Z)/22:6(4Z,7Z,10Z,13Z,16Z,19Z)); enzyme: Phosphatidate cytidylyltransferase 2 (CDS2)
5. CDP-DG(22:5(4Z,7Z,10Z,13Z,16Z)/22:6(4Z,7Z,10Z,13Z,16Z,19Z)) + Glycerol 3-phosphate => PGP(22:5(4Z,7Z,10Z,13Z,16Z)/22:6(4Z,7Z,10Z,13Z,16Z,19Z)) + Cytidine monophosphate; enzyme: CDP-diacylglycerol--glycerol-3-phosphate 3-phosphatidyltransferase, mitochondrial (PGS1)

## Proteins
Glycerol-3-phosphate dehydrogenase [NAD(+)], cytoplasmic (GPD1, P21695); 1-Acyl-sn-glycerol-3-phosphate acyltransferase epsilon (AGPAT5, Q9NUQ2); Phosphatidate cytidylyltransferase 2 (CDS2, O95674); CDP-diacylglycerol--glycerol-3-phosphate 3-phosphatidyltransferase, mitochondrial (PGS1, Q32NB8); Phosphatidylglycerophosphatase and protein-tyrosine phosphatase 1 (PTPMT1, Q8WUK0); Cardiolipin synthase (CRLS1, Q9UJA2); Glycerol-3-phosphate acyltransferase

## Genes in the diagram
GPAM

## Metabolites
CDP-DG(22:5(4Z,7Z,10Z,13Z,16Z)/22:6(4Z,7Z,10Z,13Z,16Z,19Z)); Coenzyme A; Cytidine monophosphate; Cytidine triphosphate; Dihydroxyacetone phosphate; Docosahexaenoyl-CoA; Glycerol 3-phosphate; Hydrogen Ion; LysoPA(22:5(4Z,7Z,10Z,13Z,16Z)/0:0); NAD; NADH; Osbondoyl-CoA; PA(22:5(4Z,7Z,10Z,13Z,16Z)/22:6(4Z,7Z,10Z,13Z,16Z,19Z)); PG(16:0/16:0); PGP(22:5(4Z,7Z,10Z,13Z,16Z)/22:6(4Z,7Z,10Z,13Z,16Z,19Z)); Phosphate; Pyrophosphate; Water

## References
PMID 16678169, PMID 21173190, PMID 22409430, PMID 16460752, PMID 24549054, PMID 7772607, PMID 14702039, PMID 17974005